alpha-Linolenic acid metabolism in Streptococcus pneumoniae serotype 19F (strain G54)
Subsystem of Path2Models BMID000000140960, a genome-scale metabolic model of Streptococcus pneumoniae serotype 19F (strain G54). It holds 3 reactions and 1 gene.
The model assigns no subsystems; reactions are grouped by the KEGG pathway of their KEGG reaction, so a group may be only a fragment of its pathway. Arrows are two-way because the pipeline did not curate directions.

1. R07897, EC 4.2.1.17, 4.2.1.74
   H2O + OPC4-trans-2-enoyl-CoA <=> OPC4-3-hydroxyacyl-CoA  (intracellular)
   Genes: MetaCyc_GCA3_381_MONOMER

2. R07889, EC 4.2.1.17, 4.2.1.74
   H2O + OPC8-trans-2-enoyl-CoA <=> OPC8-3-hydroxyacyl-CoA  (intracellular)
   Genes: MetaCyc_GCA3_381_MONOMER

3. R07893, EC 4.2.1.17, 4.2.1.74
   H2O + OPC6-trans-2-enoyl-CoA <=> OPC6-3-hydroxyacyl-CoA  (intracellular)
   Genes: MetaCyc_GCA3_381_MONOMER